Organism: Mus musculus
Category: Metabolite Pathway / Metabolic
Propagated by homology from PW016709

Reactions:
1. PC(22:6(4Z,7Z,10Z,13Z,16Z,19Z)/24:1(15Z)) + L-Serine => PS(22:6(4Z,7Z,10Z,13Z,16Z,19Z)/24:1(15Z)) + Choline; enzyme: Phosphatidylserine synthase 1 (Ptdss1); EC 2.7.8.-
2. Transport: PS(22:6(4Z,7Z,10Z,13Z,16Z,19Z)/24:1(15Z)) [Endoplasmic Reticulum Membrane] => PS(22:6(4Z,7Z,10Z,13Z,16Z,19Z)/24:1(15Z)) [Mitochondrial Inner Membrane]
3. PS(22:6(4Z,7Z,10Z,13Z,16Z,19Z)/24:1(15Z)) => PE(22:6(4Z,7Z,10Z,13Z,16Z,19Z)/24:1(15Z)) + Carbon dioxide; enzyme: Phosphatidylserine decarboxylase proenzyme, mitochondrial (Pisd)
4. Transport: PE(22:6(4Z,7Z,10Z,13Z,16Z,19Z)/24:1(15Z)) [Endoplasmic Reticulum Membrane] => PE(22:6(4Z,7Z,10Z,13Z,16Z,19Z)/24:1(15Z)) [Mitochondrial Inner Membrane]
5. Ethanolamine + Adenosine triphosphate => Adenosine diphosphate + Hydrogen Ion + O-Phosphoethanolamine; enzyme: Choline kinase alpha (Chka); EC 2.7.1.82
6. Cytidine triphosphate + O-Phosphoethanolamine => CDP-Ethanolamine + Pyrophosphate; enzyme: Ethanolamine-phosphate cytidylyltransferase (Pcyt2); EC 2.7.7.14
7. DG(22:6(4Z,7Z,10Z,13Z,16Z,19Z)/24:1(15Z)/0:0) + CDP-Ethanolamine => Cytidine monophosphate + PE(22:6(4Z,7Z,10Z,13Z,16Z,19Z)/24:1(15Z)); enzyme: Choline/ethanolaminephosphotransferase 1 (Cept1)

Linked pathways:
Phosphatidylcholine Biosynthesis via PC(22:6(4Z,7Z,10Z,13Z,16Z,19Z)/24:1(15Z))

Proteins:
Phosphatidylserine synthase 1 (Ptdss1, Q99LH2); Ethanolamine-phosphate cytidylyltransferase (Pcyt2, Q922E4); Choline kinase alpha (Chka, O54804); Choline/ethanolaminephosphotransferase 1 (Cept1, Q8BGS7); Phosphatidylserine decarboxylase proenzyme, mitochondrial (Pisd, Q8BSF4)

Metabolites:
Adenosine diphosphate; Adenosine triphosphate; CDP-Ethanolamine; Carbon dioxide; Choline; Cytidine monophosphate; Cytidine triphosphate; DG(22:6(4Z,7Z,10Z,13Z,16Z,19Z)/24:1(15Z)/0:0); Ethanolamine; Hydrogen Ion; L-Serine; O-Phosphoethanolamine; PC(22:6(4Z,7Z,10Z,13Z,16Z,19Z)/24:1(15Z)); PE(22:6(4Z,7Z,10Z,13Z,16Z,19Z)/24:1(15Z)); PS(22:6(4Z,7Z,10Z,13Z,16Z,19Z)/24:1(15Z)); Pyrophosphate

Description:
Phosphatidylethanolamines (PE) are a class of phospholipids that incorporate a phosphoric acid headgroup into a diacylglycerol backbone. They are the second most abundant phospholipid in eukaryotic cell membranes, and contrary to phosphatidylcholine, it is concentrated with phosphatidylserine in the cell membrane's inner leaflet. In the visualization, all enzymes that are dark green in colour are membrane-localized. The first pathway synthesizes phosphatidylethanolamine from ethanolamine via the Kennedy pathway. First, the cytosol-localized enzyme choline/ethanolamine kinase catalyzes the conversion of choline into phosphocholine. Second, choline-phosphate cytidylyltransferase, localized to the endoplasmic reticulum membrane, catalyzes the conversion of phosphocholine to CDP-choline. Last, choline/ethanolaminephosphotransferase catalyzes phosphatidylcholine biosynthesis from CDP-choline. It requires either magnesium or manganese ions as cofactors. Phosphatidylethanolamine is also synthesized from phosphatidylserine at the mitochondrial inner membrane by phosphatidylserine decarboxylase. Phosphatidylserine, itself, is synthesized using a base-exchange reaction with phosphatidylcholine. This reaction is catalyzed by phosphatidylserine synthase which is located in the endoplasmic reticulum membrane.

References:
PMID 19468303, PMID 15489334, PMID 15161093, PMID 21183079, PMID 10432300, PMID 16141072, PMID 6862014

Pathway: Phosphatidylethanolamine Biosynthesis PE(22:6(4Z,7Z,10Z,13Z,16Z,19Z)/24:1(15Z)) (SMP0071716, PW072732)